One subsystem of SRR9219985.asm1 (Gibbons-Lab/2021_microbiome_course_data), a genome-scale metabolic model of an organism or community that the file does not name: 24 reactions and 36 genes.
The model file names no subsystems; reactions are grouped by the subsystem or pathway that their identifiers have in BiGG, VMH, KEGG or MetaCyc, so a group may be only a fragment of its pathway.

- D-Erythrose 4-phosphate + H2O + Phosphoenolpyruvate => 2-Dehydro-3-deoxy-D-arabino-heptonate 7-phosphate + Phosphate in the cytosol. 3-deoxy-D-arabino-heptulosonate 7-phosphate synthetase (EC 2.5.1.54), encoded by k141_181_4 or k141_210_91 or k141_251_191.
- 2-Dehydro-3-deoxy-D-arabino-heptonate 7-phosphate => 3-Dehydroquinate + Phosphate in the cytosol. 3-dehydroquinate synthase (EC 4.2.3.4), encoded by k141_144_47 or k141_65_1.
- 3-Dehydroquinate => 3-Dehydroshikimate + H2O in the cytosol. 3-dehydroquinate dehydratase, irreversible (EC 4.2.1.10), encoded by k141_210_75 or k141_44_4 or k141_65_1.
- 3-Dehydroshikimate + H+ + Nicotinamide adenine dinucleotide phosphate - reduced <=> Nicotinamide adenine dinucleotide phosphate + Shikimate in the cytosol. Shikimate dehydrogenase (EC 1.1.1.25, 1.1.1.282), encoded by k141_203_31 or k141_210_74 or k141_65_1 or k141_89_3.
- ATP + Shikimate => ADP + H+ + Shikimate 5-phosphate in the cytosol. Shikimate kinase (EC 2.7.1.71), encoded by k141_132_78 or k141_144_47 or k141_144_48 or k141_65_1.
- Phosphoenolpyruvate + Shikimate 5-phosphate <=> 5-O-(1-Carboxyvinyl)-3-phosphoshikimate + Phosphate in the cytosol. 3-phosphoshikimate 1-carboxyvinyltransferase (EC 2.5.1.19), encoded by k141_65_1.
- 5-O-(1-Carboxyvinyl)-3-phosphoshikimate => Chorismate + Phosphate in the cytosol. Chorismate synthase (EC 4.2.3.5), encoded by k141_42_84.
- Chorismate + L-Glutamine => Anthranilate + L-Glutamate + H+ + Pyruvate in the cytosol. Anthranilate synthase (EC 4.1.3.27), encoded by k141_12_11 or k141_12_12 or k141_144_24 or (k141_12_11 and k141_12_12) or (k141_12_12 and k141_13_12) or (k141_12_12 and k141_144_24) or (k141_144_24 and k141_210_196).
- Anthranilate + 5-Phospho-alpha-D-ribose 1-diphosphate => Diphosphate + N-(5-Phospho-D-ribosyl)anthranilate in the cytosol. Anthranilate phosphoribosyltransferase (EC 2.4.2.18), encoded by k141_12_11 or k141_12_12.
- N-(5-Phospho-D-ribosyl)anthranilate => 1-(2-Carboxyphenylamino)-1-deoxy-D-ribulose 5-phosphate in the cytosol. Phosphoribosylanthranilate isomerase (irreversible) (EC 5.3.1.24), encoded by k141_12_10 or k141_13_13.
- 1-(2-Carboxyphenylamino)-1-deoxy-D-ribulose 5-phosphate + H+ => C'-(3-Indolyl)-glycerol 3-phosphate + CO2 + H2O in the cytosol. Indole-3-glycerol-phosphate synthase (EC 4.1.1.48), encoded by k141_12_10 or k141_144_24.
- C'-(3-Indolyl)-glycerol 3-phosphate + L-Serine => Glyceraldehyde 3-phosphate + H2O + L-Tryptophan in the cytosol. Tryptophan synthase (indoleglycerol phosphate) (EC 4.2.1.20), encoded by k141_12_8 or k141_12_9 or (k141_12_8 and k141_12_9).
- H2O + L-Tryptophan <=> Indole + Ammonium + Pyruvate in the cytosol. Tryptophanase (L-tryptophan) (EC 4.1.99.1), encoded by k141_23_39.
- Indole + L-Serine => H2O + L-Tryptophan in the cytosol. Tryptophan synthase (indole) (EC 4.2.1.122, 4.2.1.20), encoded by k141_12_9 or (k141_12_8 and k141_12_9).
- C'-(3-Indolyl)-glycerol 3-phosphate => Glyceraldehyde 3-phosphate + Indole in the cytosol. Tryptophan synthase (indoleglycerol phosphate) (EC 4.1.2.8, 4.2.1.20), encoded by k141_12_8 or k141_12_9 or (k141_12_8 and k141_12_9).
- 2-Oxoglutarate + L-Phenylalanine <=> L-Glutamate + Phenylpyruvate in the cytosol. Phenylalanine transaminase (EC 2.6.1.1, 2.6.1.5, 2.6.1.57, 2.6.1.9), encoded by k141_0_20 or k141_125_7 or k141_13_10 or k141_168_6 or k141_210_3 or k141_251_48 or k141_37_14 or k141_42_43 or k141_59_31 or k141_83_30.
- 2-Oxoglutarate + L-Tyrosine <=> 3-(4-Hydroxyphenyl)pyruvate + L-Glutamate in the cytosol. Tyrosine transaminase (EC 2.6.1.1, 2.6.1.5, 2.6.1.57, 2.6.1.9), encoded by k141_0_20 or k141_125_7 or k141_13_10 or k141_168_6 or k141_210_3 or k141_251_48 or k141_37_14 or k141_42_43 or k141_59_31 or k141_83_30.
- 3-(4-Hydroxyphenyl)pyruvate + L-Glutamate => 2-Oxoglutarate + L-Tyrosine in the cytosol. Tyrosine transaminase  irreversible (EC 2.6.1.1, 2.6.1.5, 2.6.1.57, 2.6.1.9), encoded by k141_251_48 or k141_83_30.
- Chorismate => Prephenate in the cytosol. Chorismate mutase (EC 5.4.99.5), encoded by k141_181_2 or k141_181_3.
- Nicotinamide adenine dinucleotide + Prephenate => 3-(4-Hydroxyphenyl)pyruvate + CO2 + Nicotinamide adenine dinucleotide - reduced in the cytosol. Prephenate dehydrogenase (EC 1.3.1.12), encoded by k141_181_3.
- H+ + Prephenate => CO2 + H2O + Phenylpyruvate in the cytosol. Prephenate dehydratase (EC 4.2.1.51, 4.2.1.91), encoded by k141_181_2.
- Nicotinamide adenine dinucleotide + Quinate => 3-Dehydroquinate + H+ + Nicotinamide adenine dinucleotide - reduced in the cytosol. Quinate dehydrogenase (EC 1.1.1.24, 1.1.1.282), encoded by k141_210_74.
- Nicotinamide adenine dinucleotide phosphate + Quinate => 3-Dehydroquinate + H+ + Nicotinamide adenine dinucleotide phosphate - reduced in the cytosol. Quinate dehydrogenase (NADP), encoded by k141_210_74.
- H2O + Phosphotyrosine => Phosphate + L-Tyrosine in the periplasm. Phospho-L-tyrosine phosphatase (periplasmic), encoded by k141_83_32.

Subsystem: Tyrosine, Tryptophan, and Phenylalanine Metabolism